C_acetobutylicum (DriesClose/Validation-PaRMMoSaHN): chitin degradation II (Vibrio)
Organism: an organism or community that the file does not name
8 reactions and 1 gene.

- H2O + Chitobiose -> 2 N-Acetyl-D-glucosamine in the cytosol. chitobiose N-acetylglucosaminohydrolase (EC 3.2.1.52, 3.2.1.29, 3.2.1.30), encoded by BCPNCO_01050. KEGG R00022, R06141; MetaNetX MNXR95628.
- H2O + GA2 -> LacCer + N-Acetyl-D-chondrosamine in the cytosol. beta-D-Galactosyl-1,4-beta-D-glucosylceramide N-acetylhexosaminohydrolase (EC 3.2.1.52, 3.2.1.29, 3.2.1.30), encoded by BCPNCO_01050. KEGG R03492, R06001; MetaNetX MNXR108207.
- H2O + Globoside -> N-Acetyl-D-chondrosamine + Trihexosylceramide in the cytosol. Trihexosylceramide N-acetylhexosaminohydrolase (EC 3.2.1.52, 3.2.1.29, 3.2.1.30), encoded by BCPNCO_01050. KEGG R04184, R05963; MetaNetX MNXR108717.
- H2O + GM2 -> N-Acetyl-D-chondrosamine + GM3 in the cytosol. N-Acetyl-D-galactosaminyl-(N-acetylneuraminyl)-D-galactosyl-D- glucosylceramide N-acetylhexosaminohydrolase (EC 3.2.1.52, 3.2.1.29, 3.2.1.30), encoded by BCPNCO_01050. KEGG R04586, R06004; MetaNetX MNXR108983.
- H2O + Chitobiose -> 2 N-Acetyl-beta-D-glucosamine in the cytosol. chitobiose N-acetylglucosaminohydrolase (EC 3.2.1.52, 3.2.1.29, 3.2.1.30), encoded by BCPNCO_01050.
- H2O + GA2 -> LacCer + N-Acetyl-beta-D-galactosamine in the cytosol. beta-D-Galactosyl-1,4-beta-D-glucosylceramide N-acetylhexosaminohydrolase (EC 3.2.1.52, 3.2.1.29, 3.2.1.30), encoded by BCPNCO_01050.
- H2O + Globoside -> Trihexosylceramide + N-Acetyl-beta-D-galactosamine in the cytosol. Trihexosylceramide N-acetylhexosaminohydrolase (EC 3.2.1.52, 3.2.1.29, 3.2.1.30), encoded by BCPNCO_01050.
- H2O + GM2 -> GM3 + N-Acetyl-beta-D-galactosamine in the cytosol. N-Acetyl-D-galactosaminyl-(N-acetylneuraminyl)-D-galactosyl-D- glucosylceramide N-acetylhexosaminohydrolase (EC 3.2.1.52, 3.2.1.29, 3.2.1.30), encoded by BCPNCO_01050.